Model Exported from COBRA Toolbox (pwendering/COMMIT): Reactions with no subsystem (part 2 of 8)
Organism: an organism or community that the file does not name
1804 reactions and 980 genes.

reaction | equation | compartment | EC | gene rule | PMID
MNXR126823_c | Tetradecanoyl-CoA (n-C14:0CoA) + Glycerol 3-phosphate → CoA + 1-tetradecanoyl-sn-glycerol 3-phosphate | cytosol | - | (Soil787|Soil787.peg.1353 and Soil787|Soil787.peg.3173) or Soil787|Soil787.peg.3305 | -
MNXR95559_c | 1-tetradecanoyl-sn-glycerol 3-phosphate + Myristoyl-ACP (n-C14:0ACP) → 1,2-ditetradecanoyl-sn-glycerol 3-phosphate + Acyl carrier protein | cytosol | - | - | -
MNXR97155_c | H+ + 1,2-ditetradecanoyl-sn-glycerol 3-phosphate + CTP → Diphosphate + CDP-1,2-ditetradecanoylglycerol | cytosol | - | Soil787|Soil787.peg.1249 | -
MNXR102590_c | CDP-1,2-ditetradecanoylglycerol + Glycerol 3-phosphate → H+ + CMP + Phosphatidylglycerophosphate (ditetradecanoyl, n-C14:0) | cytosol | - | Soil787|Soil787.peg.1222 or Soil787|Soil787.peg.5488 | -
MNXR102348_c | H2O + 1,2-ditetradecanoyl-sn-glycerol 3-phosphate → 1,2-Diacyl-sn-glycerol (ditetradecanoyl, n-C14:0) + Phosphate | cytosol | - | - | -
MNXR97092_c | 1,2-Diacyl-sn-glycerol (ditetradecanoyl, n-C14:0) + ATP → H+ + 1,2-ditetradecanoyl-sn-glycerol 3-phosphate + ADP | cytosol | - | Soil787|Soil787.peg.5978 | -
MNXR114020_c | H+ + CoA + hexadecanoyl acp ⇌ Palmitoyl-CoA (n-C16:0CoA) + Acyl carrier protein | cytosol | - | Soil787|Soil787.peg.1351 or Soil787|Soil787.peg.3862 | -
MNXR99131_c | H2O + Palmitoyl-CoA (n-C16:0CoA) → H+ + Hexadecanoate (n-C16:0) + CoA | cytosol | - | Soil787|Soil787.peg.2445 | -
MNXR99153_c | Hexadecanoate (n-C16:0) + CoA + ATP → Diphosphate + AMP + Palmitoyl-CoA (n-C16:0CoA) | cytosol | - | Soil787|Soil787.peg.2476 | -
MNXR99858_c | H+ + Glycerol 3-phosphate + Palmitoyl-CoA (n-C16:0CoA) → CoA + 1-hexadecanoyl-sn-glycerol 3-phosphate | cytosol | - | Soil787|Soil787.peg.3305 or (Soil787|Soil787.peg.3173 and Soil787|Soil787.peg.1353) | -
MNXR101144_c | H2O + 1-hexadecanoyl-sn-glycerol 3-phosphate ⇌ 2 H+ + Hexadecanoate (n-C16:0) + Glycerol 3-phosphate | cytosol | - | Soil787|Soil787.peg.2467 | -
MNXR99257_c | Hexadecanoate (n-C16:0) + 8 CoA + 7 H2O + ATP + 7 FAD + 7 NAD+ → 7 H+ + 7 NADH + Diphosphate + AMP + 8 Acetyl-CoA + 7 FADH2 | cytosol | - | - | -
MNXR95259_c | Acetyl-CoA + L-Glutamate → H+ + CoA + N-Acetyl-L-glutamate | cytosol | - | Soil787|Soil787.peg.3495 or Soil787|Soil787.peg.5537 | -
MNXR95256_c | ATP + N-Acetyl-L-glutamate → N-Acetyl-L-glutamyl 5-phosphate + ADP | cytosol | - | Soil787|Soil787.peg.5538 | -
MNXR95530_c | H+ + N-Acetyl-L-glutamyl 5-phosphate + NADPH → N-Acetyl-L-glutamate 5-semialdehyde + NADP+ + Phosphate | cytosol | - | Soil787|Soil787.peg.5536 | -
MNXR95388_c | 2-Oxoglutarate + N2-Acetyl-L-ornithine ⇌ N-Acetyl-L-glutamate 5-semialdehyde + L-Glutamate | cytosol | - | Soil787|Soil787.peg.3412 or Soil787|Soil787.peg.5540 | -
MNXR101860_c | N-Acetyl-L-glutamate 5-semialdehyde + H2O → L-Glutamate 5-semialdehyde + Acetate | cytosol | - | - | -
MNXR99897_c | L-Glutamate 5-semialdehyde → H+ + 1-Pyrroline-5-carboxylate + H2O | cytosol | - | none (spontaneous) | -
MNXR102301_c | 1-Pyrroline-5-carboxylate + 2 H2O + NAD+ → H+ + NADH + L-Glutamate | cytosol | - | Soil787|Soil787.peg.3339 | -
MNXR95698_c | 2-Oxoglutarate + L-Alanine ⇌ Pyruvate + L-Glutamate | cytosol | - | Soil787|Soil787.peg.1889 or Soil787|Soil787.peg.3419 | -
MNXR95271_c | H+ + 2 Pyruvate → (S)-2-Acetolactate + CO2 | cytosol | - | Soil787|Soil787.peg.2611 or Soil787|Soil787.peg.2613 or Soil787|Soil787.peg.6388 or Soil787|Soil787.peg.6827 or Soil787|Soil787.peg.6828 or (Soil787|Soil787.peg.2611 and Soil787|Soil787.peg.6827) or (Soil787|Soil787.peg.6388 and Soil787|Soil787.peg.6827) or (Soil787|Soil787.peg.6827 and Soil787|Soil787.peg.6828) | -
MNXR97523_c_2 | H+ + (S)-2-Acetolactate + NADPH → (R)-2,3-Dihydroxy-3-methylbutanoate + NADP+ | cytosol | - | Soil787|Soil787.peg.6826 | -
MNXR97358_c | (R)-2,3-Dihydroxy-3-methylbutanoate → H2O + 3-Methyl-2-oxobutanoate | cytosol | - | Soil787|Soil787.peg.285 or Soil787|Soil787.peg.4079 | -
MNXR100879_c | H2O + Acetyl-CoA + 3-Methyl-2-oxobutanoate → H+ + CoA + 3-Carboxy-3-hydroxy-4-methylpentanoate | cytosol | - | Soil787|Soil787.peg.4869 or Soil787|Soil787.peg.6825 or Soil787|Soil787.peg.90 | -
MNXR100826_c | 2-Isopropylmaleate + H2O ⇌ 3-Carboxy-3-hydroxy-4-methylpentanoate | cytosol | - | Soil787|Soil787.peg.3618 or Soil787|Soil787.peg.3619 or (Soil787|Soil787.peg.3618 and Soil787|Soil787.peg.3619) | -
MNXR113536_c | 3-Carboxy-3-hydroxy-4-methylpentanoate → 3-Carboxy-2-hydroxy-4-methylpentanoate | cytosol | - | Soil787|Soil787.peg.3618 | -
MNXR100878_c | NAD+ + 3-Carboxy-2-hydroxy-4-methylpentanoate → H+ + NADH + 3-Carboxy-4-methyl-2-oxopentanoate | cytosol | - | Soil787|Soil787.peg.6816 | -
MNXR102180_c | H+ + 3-Carboxy-4-methyl-2-oxopentanoate → CO2 + 4-Methyl-2-oxopentanoate | cytosol | - | none (spontaneous) | -
MNXR96229_c | L-Leucine + 2-Oxoglutarate ⇌ 4-Methyl-2-oxopentanoate + L-Glutamate | cytosol | - | Soil787|Soil787.peg.5734 | -
MNXR102172_c | CoA + 4-Methyl-2-oxopentanoate + NAD+ → NADH + CO2 + Isovaleryl-CoA | cytosol | - | Soil787|Soil787.peg.1147 or (Soil787|Soil787.peg.3100 and Soil787|Soil787.peg.3101 and Soil787|Soil787.peg.3102 and Soil787|Soil787.peg.3103) | -
MNXR105214_c | CoA + Ferredoxin (oxidized form 4:2) + 4-Methyl-2-oxopentanoate ⇌ H+ + CO2 + Ferredoxin (reduced form 4:2) + Isovaleryl-CoA | cytosol | - | - | -
MNXR96348_c | Butanal + Ferredoxin (oxidized form 4:2) + H2O ⇌ 3 H+ + Ferredoxin (reduced form 4:2) + Butyrate (n-C4:0) | cytosol | - | - | -
MNXR100292_c | 2 H+ + Ferredoxin (reduced form 4:2) + 2-Oxoglutarate + L-Glutamine → Ferredoxin (oxidized form 4:2) + 2 L-Glutamate | cytosol | - | Soil787|Soil787.peg.6112 | -
MNXR101754_c | H+ + 2 NADH + Ferredoxin (oxidized form 4:2) + 5,10-Methylenetetrahydrofolate ⇌ Ferredoxin (reduced form 4:2) + 5-Methyltetrahydrofolate + 2 NAD+ | cytosol | - | Soil787|Soil787.peg.4643 | -
MNXR101862_c | Ferredoxin (reduced form 4:2) + FADH2 + 2 NAD+ ⇌ 2 NADH + Ferredoxin (oxidized form 4:2) + FAD | cytosol | - | Soil787|Soil787.peg.2470 or (Soil787|Soil787.peg.3009 and Soil787|Soil787.peg.3010) | -
MNXR103060_c | CoA + Ferredoxin (oxidized form 4:2) + Pyruvate ⇌ H+ + CO2 + Ferredoxin (reduced form 4:2) + Acetyl-CoA | cytosol | - | Soil787|Soil787.peg.1203 | -
MNXR95226_c | 2 H+ + 2 NADH + Acetyl-CoA → CoA + Ethanol + 2 NAD+ | cytosol | - | Soil787|Soil787.peg.2770 | -
MNXR95725_c | Ethanol + NAD+ ⇌ H+ + NADH + Acetaldehyde | cytosol | - | Soil787|Soil787.peg.2770 | -
MNXR95749_c | H2O + Acetaldehyde + NAD+ → 2 H+ + NADH + Acetate | cytosol | - | Soil787|Soil787.peg.284 or Soil787|Soil787.peg.3584 | -
MNXR95269_c | Acetate + ATP ⇌ Acetyl phosphate + ADP | cytosol | - | Soil787|Soil787.peg.3243 | -
MNXR103319_c | Acetyl-CoA + Phosphate ⇌ CoA + Acetyl phosphate | cytosol | - | Soil787|Soil787.peg.1212 or Soil787|Soil787.peg.2772 | -
MNXR95413_c | CoA + Acetate + ATP → Diphosphate + AMP + Acetyl-CoA | cytosol | - | Soil787|Soil787.peg.1439 | -
MNXR138054_c | H2O + Acetyl-CoA + 2,3,4,5-Tetrahydrodipicolinate → CoA + N Acetyl L 2 amino 6 oxopimelate | cytosol | - | Soil787|Soil787.peg.1545 | -
MNXR95903_c | N Acetyl L 2 amino 6 oxopimelate + L-Glutamate → N6 Acetyl LL 2 6 diaminopimelate + 2-Oxoglutarate | cytosol | - | Soil787|Soil787.peg.1547 | -
MNXR95477_c | N6 Acetyl LL 2 6 diaminopimelate + H2O ⇌ Acetate + LL-2,6-Diaminoheptanedioate | cytosol | - | Soil787|Soil787.peg.1546 | -
MNXR97007_c | O-Acetyl-L-serine + Hydrogen sulfide ⇌ Acetate + L-Cysteine | cytosol | - | Soil787|Soil787.peg.4999 or Soil787|Soil787.peg.5907 or Soil787|Soil787.peg.1892 | -
MNXR106854_c | Butanoyl-CoA + Acetate ⇌ Acetyl-CoA + Butyrate | cytosol | - | Soil787|Soil787.peg.2736 and Soil787|Soil787.peg.2737 | -
MNXR96217_c | Butyrate (n-C4:0) + Acetyl-CoA → Butanoyl-CoA + Acetate | cytosol | - | Soil787|Soil787.peg.2736 | -
MNXR100777_c | Butanoyl-CoA ⇌ Isobutyryl-CoA | cytosol | - | Soil787|Soil787.peg.1150 | -
MNXR95362_c | O2 + 2 Isobutyryl-CoA → 2 H2O + 2 2-Methylprop-2-enoyl-CoA | cytosol | - | Soil787|Soil787.peg.2475 or Soil787|Soil787.peg.4787 | -
MNXR138263_c | H2O + 2-Methylprop-2-enoyl-CoA → (S)-3-Hydroxyisobutyryl-CoA | cytosol | - | - | -
MNXR137943_c | H2O + (S)-3-Hydroxyisobutyryl-CoA → H+ + CoA + 3-Hydroxy-2-methylpropanoate | cytosol | - | - | -
MNXR100553_c | 3-Hydroxy-2-methylpropanoate + NAD+ → H+ + NADH + S Methylmalonate semialdehyde | cytosol | - | Soil787|Soil787.peg.2473 | -
MNXR101667_c | CoA + S Methylmalonate semialdehyde + NAD+ → NADH + CO2 + Propanoyl-CoA | cytosol | - | Soil787|Soil787.peg.5697 | -
MNXR138584_c | H2O + Oxaloacetate + Propanoyl-CoA → H+ + CoA + 2-Methylcitrate | cytosol | - | Soil787|Soil787.peg.1154 | -
MNXR138012_c | 2-Methylcitrate ⇌ Methylisocitrate | cytosol | - | Soil787|Soil787.peg.1153 | -
MNXR138612_c | Cis-2-Methylaconitate + H2O ⇌ Methylisocitrate | cytosol | - | Soil787|Soil787.peg.6099 | -
MNXR138581_c | 2-Methylcitrate → Cis-2-Methylaconitate + H2O | cytosol | - | Soil787|Soil787.peg.1153 | -
MNXR101580_c | (2R,3S)-2-methylisocitrate ⇌ Cis-2-Methylaconitate + H2O | cytosol | - | Soil787|Soil787.peg.6099 | -
MNXR101413_c | (2S,3S)-2-methylcitrate ⇌ Cis-2-Methylaconitate + H2O | cytosol | - | Soil787|Soil787.peg.1153 | -
MNXR114562_c | 2-Methyl-trans-aconitate ⇌ Cis-2-Methylaconitate | cytosol | - | Soil787|Soil787.peg.206 | -
MNXR139863_c | 2-Methylcitrate ⇌ H2O + 2-Methyl-trans-aconitate | cytosol | - | Soil787|Soil787.peg.6099 | -
MNXR101664_c | CoA + NAD+ + Propanal ⇌ H+ + NADH + Propanoyl-CoA | cytosol | - | Soil787|Soil787.peg.5697 | -
MNXR102416_c | Propanoyl-CoA + Phosphate → CoA + Propanoyl phosphate | cytosol | - | - | -
MNXR95897_c | Propanoyl phosphate + ADP ⇌ Propionate (n-C3:0) + ATP | cytosol | - | Soil787|Soil787.peg.3243 | -
MNXR95222_c | CoA + Propionate (n-C3:0) + ATP → Diphosphate + AMP + Propanoyl-CoA | cytosol | - | Soil787|Soil787.peg.1439 | -
MNXR101662_c | CoA + 3 Oxo 2 methylpropanoate + NAD+ ⇌ NADH + CO2 + Propanoyl-CoA | cytosol | - | Soil787|Soil787.peg.5697 | -
MNXR106752_c | CoA + ATP + Propionate ⇌ ADP + Propanoyl-CoA + Phosphate | cytosol | - | Soil787|Soil787.peg.1439 | -
MNXR101417_c | H2O + Oxaloacetate + Propanoyl-CoA ⇌ H+ + CoA + (2S,3S)-2-methylcitrate | cytosol | - | Soil787|Soil787.peg.1627 or Soil787|Soil787.peg.1154 | -
MNXR106860_c | CoA + 2-Oxobutanoate + 4 Oxidized ferredoxin ⇌ H+ + CO2 + Propanoyl-CoA + 4 Reduced ferredoxin | cytosol | - | Soil787|Soil787.peg.1203 or Soil787|Soil787.peg.1204 | -
MNXR99642_c | NADP+ + Reduced ferredoxin ⇌ H+ + NADPH + Oxidized ferredoxin | cytosol | - | - | -
MNXR102196_c | H+ + CoA + 2-Oxoglutarate + Oxidized ferredoxin → CO2 + Succinyl-CoA + Reduced ferredoxin | cytosol | - | Soil787|Soil787.peg.1213 and Soil787|Soil787.peg.1214 | -
MNXR135089_c | H+ + CO2 + Acetyl-CoA + Reduced ferredoxin ⇌ CoA + Pyruvate + Oxidized ferredoxin | cytosol | - | Soil787|Soil787.peg.1204 or Soil787|Soil787.peg.1203 or Soil787|Soil787.peg.1203 or Soil787|Soil787.peg.1204 | -
MNXR113463_c | H2O + L-Glutamate + 2 Oxidized ferredoxin → 2 H+ + Ammonium + 2-Oxoglutarate + 2 Reduced ferredoxin | cytosol | - | Soil787|Soil787.peg.458 | -
MNXR109914_c | 2 H+ + 1-hydroxy-2-methyl-2-(E)-butenyl 4-diphosphate + 4 Reduced ferredoxin → H2O + Isopentenyl diphosphate + 4 Oxidized ferredoxin | cytosol | - | Soil787|Soil787.peg.1828 | -
MNXR106859_c | CoA + 2-Oxoglutarate + 4 Oxidized ferredoxin ⇌ H+ + CO2 + Succinyl-CoA + 4 Reduced ferredoxin | cytosol | - | Soil787|Soil787.peg.1213 or Soil787|Soil787.peg.1214 | -
MNXR111778_c | 2 H+ + 1-hydroxy-2-methyl-2-(E)-butenyl 4-diphosphate + 4 Reduced ferredoxin → Dimethylallyl diphosphate + H2O + 4 Oxidized ferredoxin | cytosol | - | Soil787|Soil787.peg.1828 | -
MNXR97512_c | Dimethylallyl diphosphate + Isopentenyl diphosphate → Geranyl diphosphate + Diphosphate | cytosol | - | Soil787|Soil787.peg.3067 | -
MNXR99634_c | Geranyl diphosphate + Isopentenyl diphosphate → Diphosphate + Farnesyl diphosphate | cytosol | - | Soil787|Soil787.peg.3067 | -
MNXR102153_c | Farnesyl diphosphate + 5 Isopentenyl diphosphate → 5 Diphosphate + All-trans-Octaprenyl diphosphate | cytosol | - | - | -
MNXR97408_c | H+ + 1,4-Dihydroxy-2-naphthoate + All-trans-Octaprenyl diphosphate → Diphosphate + CO2 + 2-Demethylmenaquinol 8 | cytosol | - | Soil787|Soil787.peg.3190 and Soil787|Soil787.peg.3191 | -
MNXR95819_c | S-Adenosyl-L-methionine + 2-Demethylmenaquinol 8 → H+ + S-Adenosyl-L-homocysteine + Menaquinol 8 | cytosol | - | Soil787|Soil787.peg.5182 or Soil787|Soil787.peg.6764 | -
MNXR95625_c | S-Adenosyl-L-homocysteine + H2O → Adenine + S-Ribosyl-L-homocysteine | cytosol | - | Soil787|Soil787.peg.1442 | -
MNXR95443_c | H+ + Adenine + H2O → Ammonium + Hypoxanthine | cytosol | - | Soil787|Soil787.peg.3777 or Soil787|Soil787.peg.6871 | -
MNXR100747_c | H2O + Hypoxanthine + NAD+ → H+ + NADH + Xanthine | cytosol | - | Soil787|Soil787.peg.2916 or Soil787|Soil787.peg.2917 or Soil787|Soil787.peg.4682 or Soil787|Soil787.peg.4683 or Soil787|Soil787.peg.4684 or Soil787|Soil787.peg.4685 or Soil787|Soil787.peg.4686 | -
MNXR105225_c | Xanthine + H2O + NAD+ → H+ + NADH + Urate | cytosol | - | Soil787|Soil787.peg.2916 or Soil787|Soil787.peg.2917 or Soil787|Soil787.peg.4682 or Soil787|Soil787.peg.4683 or Soil787|Soil787.peg.4684 or Soil787|Soil787.peg.4685 or Soil787|Soil787.peg.4686 | -
MNXR105159_c | 2 H2O + O2 + Urate → CO2 + Hydrogen peroxide + Allantoin | cytosol | - | Soil787|Soil787.peg.2520 or Soil787|Soil787.peg.4676 or Soil787|Soil787.peg.4677 | -
MNXR95769_c | H2O + Allantoin → H+ + Allantoate | cytosol | - | Soil787|Soil787.peg.4528 or Soil787|Soil787.peg.4678 | -
MNXR95767_c | H2O + Allantoate ⇌ Urea + (-)-Ureidoglycolate | cytosol | - | Soil787|Soil787.peg.4679 | -
MNXR105153_c | 2 H+ + Urea + H2O → CO2 + 2 Ammonium | cytosol | - | Soil787|Soil787.peg.4093 or Soil787|Soil787.peg.4095 or (Soil787|Soil787.peg.4093 and Soil787|Soil787.peg.4095) or (Soil787|Soil787.peg.4093 and Soil787|Soil787.peg.4094 and Soil787|Soil787.peg.4095) or (Soil787|Soil787.peg.4093 and Soil787|Soil787.peg.4094 and Soil787|Soil787.peg.4095 and Soil787|Soil787.peg.4097) or (Soil787|Soil787.peg.4093 and Soil787|Soil787.peg.4095 and Soil787|Soil787.peg.4096 and Soil787|Soil787.peg.4097) or (Soil787|Soil787.peg.4094 and Soil787|Soil787.peg.4095 and Soil787|Soil787.peg.4097 and Soil787|Soil787.peg.4098) | -
MNXR124092_c | Urea + CO2 + H2O + ATP → 2 H+ + Allophanate + ADP + Phosphate | cytosol | - | Soil787|Soil787.peg.794 or Soil787|Soil787.peg.795 or Soil787|Soil787.peg.793 | -
MNXR95786_c | 3 H+ + Allophanate + H2O → 2 CO2 + 2 Ammonium | cytosol | - | Soil787|Soil787.peg.792 or (Soil787|Soil787.peg.1940 and Soil787|Soil787.peg.1941) | -
MNXR105091_c | 2 H+ + H2O + (-)-Ureidoglycolate → CO2 + 2 Ammonium + Glyoxylate | cytosol | - | Soil787|Soil787.peg.4680 | -
MNXR100303_c | H+ + 2 Glyoxylate → CO2 + 2-Hydroxy-3-oxopropanoate | cytosol | - | Soil787|Soil787.peg.2785 | -
MNXR100682_c | (R)-Glycerate + NAD+ ⇌ H+ + NADH + 2-Hydroxy-3-oxopropanoate | cytosol | - | Soil787|Soil787.peg.5192 | -
MNXR100692_c | Hydroxypyruvate ⇌ 2-Hydroxy-3-oxopropanoate | cytosol | - | - | -
MNXR141901_c | NAD+ + Glycerate ⇌ H+ + NADH + 2-Hydroxy-3-oxopropanoate | cytosol | - | Soil787|Soil787.peg.5192 or Soil787|Soil787.peg.4866 | -
MNXR141902_c | NADP+ + Glycerate ⇌ H+ + 2-Hydroxy-3-oxopropanoate + NADPH | cytosol | - | Soil787|Soil787.peg.5192 or Soil787|Soil787.peg.4866 | -
MNXR100304_c | H2O + Glyoxylate + NAD+ → 2 H+ + NADH + Oxalate | cytosol | - | Soil787|Soil787.peg.3584 | -
R11617_c | H2O + oxamate ⇌ 2 Ammonium + Oxalate | cytosol | - | Soil787|Soil787.peg.4681 | -
MNXR100331_c | H+ + NADH + Glyoxylate → Glycolate + NAD+ | cytosol | - | Soil787|Soil787.peg.5267 | -
MNXR100338_c | Glycolate + O2 → Hydrogen peroxide + Glyoxylate | cytosol | - | Soil787|Soil787.peg.6584 or Soil787|Soil787.peg.6585 or (Soil787|Soil787.peg.1717 and Soil787|Soil787.peg.6584) | -
MNXR95618_c | L-Alanine + Glyoxylate ⇌ Pyruvate + Glycine | cytosol | - | Soil787|Soil787.peg.4680 and Soil787|Soil787.peg.4680 | -
MNXR95696_c | D-Alanine + 2-Oxoglutarate ⇌ Pyruvate + D-Glutamate | cytosol | - | Soil787|Soil787.peg.200 | -
MNXR96734_c | H2O + Acetyl-CoA + Pyruvate → H+ + CoA + Citramalate | cytosol | - | Soil787|Soil787.peg.90 | -
MNXR96729_c | Citramalate ⇌ H2O + Citraconate | cytosol | - | - | -
MNXR96730_c | H2O + Citraconate → D-erythro-3-Methylmalate | cytosol | - | Soil787|Soil787.peg.3618 or Soil787|Soil787.peg.3619 | -
MNXR94921_c | D-erythro-3-Methylmalate + NAD+ → H+ + NADH + 2-methyl-3-oxosuccinate | cytosol | - | Soil787|Soil787.peg.6816 | -
MNXR101704_c | H+ + 2-methyl-3-oxosuccinate → CO2 + 2-Oxobutanoate | cytosol | - | none (spontaneous) | -
MNXR102135_c | CoA + 2-Oxobutanoate → Formate + Propanoyl-CoA | cytosol | - | Soil787|Soil787.peg.889 or (Soil787|Soil787.peg.889 and Soil787|Soil787.peg.890) | -
MNXR99475_c | Formate + NAD+ → NADH + CO2 | cytosol | - | Soil787|Soil787.peg.2741 or Soil787|Soil787.peg.5071 or (Soil787|Soil787.peg.1982 and Soil787|Soil787.peg.2741) | -
MNXR100042_c | ATP + Formate + N1-(5-Phospho-D-ribosyl)glycinamide → H+ + N2-Formyl-N1-(5-phospho-D-ribosyl)glycinamide + ADP + Phosphate | cytosol | - | Soil787|Soil787.peg.2444 | -
MNXR99623_c | 10-Formyltetrahydrofolate + N1-(5-Phospho-D-ribosyl)glycinamide ⇌ H+ + N2-Formyl-N1-(5-phospho-D-ribosyl)glycinamide + 5,6,7,8-Tetrahydrofolate | cytosol | - | Soil787|Soil787.peg.4709 | -
MNXR138721_c | H2O + ATP + L-Glutamine + N2-Formyl-N1-(5-phospho-D-ribosyl)glycinamide → 2 H+ + 2-(Formamido)-N1-(5-phospho-D-ribosyl)acetamidine + ADP + L-Glutamate + Phosphate | cytosol | - | Soil787|Soil787.peg.4704 and Soil787|Soil787.peg.4705 and Soil787|Soil787.peg.4706 | -
MNXR138720_c | ATP + 2-(Formamido)-N1-(5-phospho-D-ribosyl)acetamidine → 2 H+ + 5-amino-1-(5-phospho-D-ribosyl)imidazole + ADP + Phosphate | cytosol | - | Soil787|Soil787.peg.4708 | -
MNXR95633_c | 5-amino-1-(5-phospho-D-ribosyl)imidazole + H2O → Glycolaldehyde + 0.5 O2 + 4-Amino-5-hydroxymethyl-2-methylpyrimidine + Phosphate | cytosol | - | Soil787|Soil787.peg.645 | -
MNXR125603_c | Dihydroneopterin ⇌ Glycolaldehyde + 6-hydroxymethyl dihydropterin | cytosol | - | Soil787|Soil787.peg.6575 | -
MNXR100060_c | H2O + Glycolaldehyde + NAD+ → 2 H+ + NADH + Glycolate | cytosol | - | - | -
MNXR100339_c | Glycolate + Ubiquinone-8 → Ubiquinol-8 + Glyoxylate | cytosol | - | Soil787|Soil787.peg.6584 | -
MNXR101347_c | H2O + Acetyl-CoA + Glyoxylate → H+ + CoA + L-Malate | cytosol | - | Soil787|Soil787.peg.3264 | -
MNXR99705_c | H2O + Fumarate ⇌ L-Malate | cytosol | - | Soil787|Soil787.peg.5741 or Soil787|Soil787.peg.6653 | -
MNXR101440_c | Ubiquinone-8 + L-Malate → Ubiquinol-8 + Oxaloacetate | cytosol | - | Soil787|Soil787.peg.2756 | -
MNXR96079_c | 2-Oxoglutarate + L-Aspartate ⇌ Oxaloacetate + L-Glutamate | cytosol | - | Soil787|Soil787.peg.1872 or Soil787|Soil787.peg.2431 or Soil787|Soil787.peg.2433 or Soil787|Soil787.peg.4635 | -
MNXR96920_c | H2O + Acetyl-CoA + Oxaloacetate → H+ + CoA + Citrate | cytosol | - | Soil787|Soil787.peg.1627 or Soil787|Soil787.peg.6015 | -
MNXR95384_c | Citrate ⇌ Isocitrate | cytosol | - | Soil787|Soil787.peg.6099 | -
MNXR95387_c | H2O + Cis-Aconitate ⇌ Isocitrate | cytosol | - | Soil787|Soil787.peg.6099 | -
MNXR100781_c | NADP+ + Isocitrate ⇌ CO2 + 2-Oxoglutarate + NADPH | cytosol | - | Soil787|Soil787.peg.1626 | -
MNXR95657_c | H+ + Lipoamide + 2-Oxoglutarate ⇌ CO2 + S Succinyldihydrolipoamide | cytosol | - | - | -
MNXR95656_c | CoA + S Succinyldihydrolipoamide → Dihydrolipoamide + Succinyl-CoA | cytosol | - | - | -
MNXR100066_c | Dihydrolipoamide + NAD+ → H+ + NADH + Lipoamide | cytosol | - | Soil787|Soil787.peg.2176 | -
MNXR142260_c | Lipoamide + 2 Methyl 1 hydroxypropyl TPP ⇌ Thiamine diphosphate + S 2 Methylpropionyl dihydrolipoamide | cytosol | - | Soil787|Soil787.peg.1148 or (Soil787|Soil787.peg.3102 and Soil787|Soil787.peg.3101) or Soil787|Soil787.peg.1149 | -
MNXR102429_c | Lipoamide + 2 Hydroxyethyl ThPP ⇌ Thiamine diphosphate + S Acetyldihydrolipoamide | cytosol | - | Soil787|Soil787.peg.2178 and Soil787|Soil787.peg.2179 | -
MNXR105357_c | Lipoamide + 3 Carboxy 1 hydroxypropyl ThPP ⇌ Thiamine diphosphate + S Succinyldihydrolipoamide | cytosol | - | Soil787|Soil787.peg.6399 | -
MNXR142263_c | H+ + Thiamine diphosphate + (S)-3-Methyl-2-oxopentanoate → CO2 + 2 Methyl 1 hydroxybutyl TPP | cytosol | - | Soil787|Soil787.peg.3102 or (Soil787|Soil787.peg.1148 and Soil787|Soil787.peg.1149) or Soil787|Soil787.peg.3101 | -
MNXR142264_c | Lipoamide + 2 Methyl 1 hydroxybutyl TPP ⇌ Thiamine diphosphate + S 2 Methylbutanoyl dihydrolipoamide E | cytosol | - | Soil787|Soil787.peg.3101 or (Soil787|Soil787.peg.1149 and Soil787|Soil787.peg.1148) or Soil787|Soil787.peg.3102 | -
MNXR142262_c | Lipoamide + 3 Methyl 1 hydroxybutyl TPP ⇌ S 3 Methylbutanoyl dihydrolipoamide E + Thiamine diphosphate | cytosol | - | Soil787|Soil787.peg.3102 or (Soil787|Soil787.peg.1148 and Soil787|Soil787.peg.1149) or Soil787|Soil787.peg.3101 | -
MNXR142209_c | Dihydrolipoamide + Isovaleryl-CoA ⇌ CoA + S 3 Methylbutanoyl dihydrolipoamide E | cytosol | - | Soil787|Soil787.peg.3103 or Soil787|Soil787.peg.1147 | -
MNXR107132_c | 4-Methyl-2-oxopentanoate + Enzyme N6-(lipoyl)lysine ⇌ CO2 + S 3 Methylbutanoyl dihydrolipoamide E | cytosol | - | Soil787|Soil787.peg.1149 or Soil787|Soil787.peg.3101 or Soil787|Soil787.peg.2178 or Soil787|Soil787.peg.1148 or Soil787|Soil787.peg.3102 | -
MNXR108654_c | Isovaleryl-CoA + Enzyme N6-(dihydrolipoyl)lysine ⇌ CoA + S 3 Methylbutanoyl dihydrolipoamide E | cytosol | - | Soil787|Soil787.peg.2177 or Soil787|Soil787.peg.3103 | -
MNXR138867_c | Thiamin + ATP ⇌ H+ + AMP + Thiamine diphosphate | cytosol | - | Soil787|Soil787.peg.5805 | -
MNXR102428_c | H+ + Pyruvate + Thiamine diphosphate → CO2 + 2 Hydroxyethyl ThPP | cytosol | - | Soil787|Soil787.peg.2611 or Soil787|Soil787.peg.6828 or (Soil787|Soil787.peg.2612 and Soil787|Soil787.peg.6827) or Soil787|Soil787.peg.2613 or (Soil787|Soil787.peg.2178 and Soil787|Soil787.peg.2179) | -
MNXR107912_c | Thiamine diphosphate + ALCTT ⇌ 2 Hydroxyethyl ThPP + Pyruvate | cytosol | - | Soil787|Soil787.peg.2611 or Soil787|Soil787.peg.6828 or (Soil787|Soil787.peg.2612 and Soil787|Soil787.peg.2613) or Soil787|Soil787.peg.6827 | -
MNXR134462_c | 2-Oxobutanoate + 2 Hydroxyethyl ThPP ⇌ 2 Aceto 2 hydroxybutanoate + Thiamine diphosphate | cytosol | - | Soil787|Soil787.peg.2612 or Soil787|Soil787.peg.6828 or (Soil787|Soil787.peg.2611 and Soil787|Soil787.peg.2613) or Soil787|Soil787.peg.6827 | -
MNXR134507_c | 2 Aceto 2 hydroxybutanoate ⇌ R 3 Hydroxy 3 methyl 2 oxopentanoate | cytosol | - | Soil787|Soil787.peg.6826 | -
MNXR134506_c | 2 3 Dihydroxy 3 methylvalerate + NADP+ ⇌ H+ + R 3 Hydroxy 3 methyl 2 oxopentanoate + NADPH | cytosol | - | Soil787|Soil787.peg.6826 | -
MNXR100903_c | (S)-2-Aceto-2-hydroxybutanoate ⇌ R 3 Hydroxy 3 methyl 2 oxopentanoate | cytosol | - | Soil787|Soil787.peg.6826 | -
MNXR100905_c | (R)-2,3-Dihydroxy-3-methylpentanoate + NADP+ ⇌ H+ + R 3 Hydroxy 3 methyl 2 oxopentanoate + NADPH | cytosol | - | Soil787|Soil787.peg.6826 | -
MNXR142259_c | H+ + 3-Methyl-2-oxobutanoate + Thiamine diphosphate → CO2 + 2 Methyl 1 hydroxypropyl TPP | cytosol | - | Soil787|Soil787.peg.1148 or (Soil787|Soil787.peg.3102 and Soil787|Soil787.peg.1149) or Soil787|Soil787.peg.3101 | -
MNXR142261_c | H+ + Thiamine diphosphate + 4-Methyl-2-oxopentanoate → CO2 + 3 Methyl 1 hydroxybutyl TPP | cytosol | - | Soil787|Soil787.peg.1149 or (Soil787|Soil787.peg.3101 and Soil787|Soil787.peg.3102) or Soil787|Soil787.peg.1148 | -
MNXR105310_c | H+ + 2-Oxoglutarate + Thiamine diphosphate → CO2 + 3 Carboxy 1 hydroxypropyl ThPP | cytosol | - | Soil787|Soil787.peg.6399 | -
MNXR104756_c | H2O + Thiamine diphosphate ⇌ H+ + Thiamin monophosphate + Phosphate | cytosol | - | Soil787|Soil787.peg.5991 or Soil787|Soil787.peg.1395 | -
MNXR104907_c | ATP + Thiamin monophosphate → Thiamine diphosphate + ADP | cytosol | - | Soil787|Soil787.peg.4641 | -
MNXR95883_c | (S)-2-Acetolactate + Thiamine diphosphate ⇌ 2 2 Hydroxyethyl ThPP + Pyruvate | cytosol | - | Soil787|Soil787.peg.6828 or Soil787|Soil787.peg.2613 or Soil787|Soil787.peg.6827 | -
MNXR117600_c | 2 2 Hydroxyethyl ThPP + Pyruvate-dehydrogenase-lipoate → Thiamine diphosphate + Pyruvate-dehydrogenase-acetylDHlipoyl | cytosol | - | Soil787|Soil787.peg.2179 or Soil787|Soil787.peg.1149 or Soil787|Soil787.peg.3101 or Soil787|Soil787.peg.2178 or Soil787|Soil787.peg.1148 or Soil787|Soil787.peg.3102 | -
MNXR95215_c | 2-Oxobutanoate + 2 2 Hydroxyethyl ThPP ⇌ (S)-2-Aceto-2-hydroxybutanoate + Thiamine diphosphate | cytosol | - | Soil787|Soil787.peg.6828 or Soil787|Soil787.peg.2613 or Soil787|Soil787.peg.6827 | -
MNXR101698_c | Thiamine diphosphate + 4-Methyl-2-oxopentanoate → CO2 + 3-Methyl-1-hydroxybutyl-ThPP | cytosol | - | Soil787|Soil787.peg.1149 or Soil787|Soil787.peg.3101 or Soil787|Soil787.peg.2178 or Soil787|Soil787.peg.1148 or Soil787|Soil787.peg.3102 | -
MNXR111209_c | 3-Methyl-1-hydroxybutyl-ThPP + Enzyme N6-(lipoyl)lysine → S 3 Methylbutanoyl dihydrolipoamide E + Thiamine diphosphate | cytosol | - | Soil787|Soil787.peg.1149 or Soil787|Soil787.peg.3101 or Soil787|Soil787.peg.2178 or Soil787|Soil787.peg.1148 or Soil787|Soil787.peg.3102 | -
MNXR101697_c | Thiamine diphosphate + (S)-3-Methyl-2-oxopentanoate → CO2 + 2-Methyl-1-hydroxybutyl-ThPP | cytosol | - | Soil787|Soil787.peg.1149 or Soil787|Soil787.peg.3101 or Soil787|Soil787.peg.2178 or Soil787|Soil787.peg.1148 or Soil787|Soil787.peg.3102 | -
MNXR111210_c | 2-Methyl-1-hydroxybutyl-ThPP + Enzyme N6-(lipoyl)lysine → Thiamine diphosphate + S 2 Methylbutanoyl dihydrolipoamide E | cytosol | - | Soil787|Soil787.peg.1149 or Soil787|Soil787.peg.3101 or Soil787|Soil787.peg.2178 or Soil787|Soil787.peg.1148 or Soil787|Soil787.peg.3102 | -
MNXR114300_c | 2-Oxobutanoate + Thiamine diphosphate ⇌ CO2 + 2-(alpha-Hydroxypropyl)thiamine diphosphate | cytosol | - | Soil787|Soil787.peg.1149 or Soil787|Soil787.peg.3101 or Soil787|Soil787.peg.2178 or Soil787|Soil787.peg.1148 or Soil787|Soil787.peg.3102 | -
MNXR114301_c | 2-(alpha-Hydroxypropyl)thiamine diphosphate + Enzyme N6-(lipoyl)lysine ⇌ Enzyme N6-(S-propyldihydrolipoyl)lysine + Thiamine diphosphate | cytosol | - | Soil787|Soil787.peg.1149 or Soil787|Soil787.peg.3101 or Soil787|Soil787.peg.2178 or Soil787|Soil787.peg.1148 or Soil787|Soil787.peg.3102 | -
MNXR114302_c | Propanoyl-CoA + Enzyme N6-(dihydrolipoyl)lysine ⇌ CoA + Enzyme N6-(S-propyldihydrolipoyl)lysine | cytosol | - | Soil787|Soil787.peg.2177 or Soil787|Soil787.peg.3103 | -
BIOMASS_Reaction | 0.00650293 Fe2+ + 0.214074 L-Proline + 0.000557809 CoA + 0.139553 UTP + 0.00504062 Calcium + 0.0917461 L-Histidine + 0.436303 L-Leucine + 0.245675 L-Threonine + 0.233442 L-Asparagine + 0.000330231 Zinc + 0.000215957 S-Adenosyl-L-methionine + 0.000215957 Pyridoxal 5'-phosphate + 0.000215957 5,10-Methylenetetrahydrofolate + 0.00756142 Fe3+ + 0.409798 L-Valine + 47.0666 H2O + 9.68419e-05 Menaquinol 8 + 0.000669178 Mn2+ + 0.281354 L-Isoleucine + 0.000215957 10-Formyltetrahydrofolate + 0.000215957 Thiamine diphosphate + 0.000215957 Riboflavin + 0.0253397 DATP + 0.59329 Glycine + 52.4155 ATP + 0.497466 L-Alanine + 0.000215957 FAD + 0.0261638 DGTP + 0.0261638 DCTP + 0.254849 L-Glutamine + 0.0253397 DTTP + 0.233442 L-Aspartate + 0.00504062 Chloride + 0.000432883 NADP+ + 0.208303 GTP + 0.208977 L-Serine + 0.0886878 L-Cysteine + 0.004201 Sulfate + 0.148832 L-Methionine + 0.129292 CTP + 0.000686609 Cu2+ + 0.00840103 Magnesium + 0.286451 L-Arginine + 0.133541 L-Tyrosine + 0.332324 L-Lysine + 0.000215957 5,6,7,8-Tetrahydrofolate + 0.00177318 NAD+ + 0.254849 L-Glutamate + 9.68419e-05 Co2+ + 0.0550478 L-Tryptophan + 0.189029 Potassium + 0.179414 L-Phenylalanine + 0.0968419 Undecaprenyl-diphospho-N-acetylmuramoyl-(N-acetylglucosamine)-L-ala-D-glu-meso-2,6-diaminopimeloyl-D-ala-D-ala → 52.2462 H+ + 0.749462 Diphosphate + 52.2462 ADP + 52.242 Phosphate + Biomass | cytosol | - | - | -
MNXR135216_c | Dihydrolipoamide + 2-Methylbutanoyl-CoA ⇌ CoA + S 2 Methylbutanoyl dihydrolipoamide E | cytosol | - | Soil787|Soil787.peg.1147 or Soil787|Soil787.peg.3103 | -
MNXR108002_c | (S)-2-Methylbutanoyl-CoA + Enzyme N6-(dihydrolipoyl)lysine ⇌ CoA + S 2 Methylbutanoyl dihydrolipoamide E | cytosol | - | Soil787|Soil787.peg.2177 or Soil787|Soil787.peg.3103 | -
MNXR108745_c | (S)-3-Methyl-2-oxopentanoate + Enzyme N6-(lipoyl)lysine ⇌ CO2 + S 2 Methylbutanoyl dihydrolipoamide E | cytosol | - | Soil787|Soil787.peg.1149 or Soil787|Soil787.peg.3101 or Soil787|Soil787.peg.2178 or Soil787|Soil787.peg.1148 or Soil787|Soil787.peg.3102 | -
MNXR123104_c | CoA + Pyruvate-dehydrogenase-acetylDHlipoyl → Pyruvate-dehydrogenase-dihydrolipoate + Acetyl-CoA | cytosol | - | Soil787|Soil787.peg.2177 | -
MNXR123103_c | Pyruvate-dehydrogenase-dihydrolipoate + NAD+ → H+ + NADH + Pyruvate-dehydrogenase-lipoate | cytosol | - | Soil787|Soil787.peg.2176 | -
MNXR123105_c | H+ + Pyruvate + Pyruvate-dehydrogenase-lipoate → CO2 + Pyruvate-dehydrogenase-acetylDHlipoyl | cytosol | - | Soil787|Soil787.peg.2179 or Soil787|Soil787.peg.1149 or Soil787|Soil787.peg.3101 or Soil787|Soil787.peg.2178 or Soil787|Soil787.peg.1148 or Soil787|Soil787.peg.3102 | -
MNXR138455_c | Acetyl-CoA + D-Glucosamine 1-phosphate → H+ + CoA + N-Acetyl-D-glucosamine 1-phosphate | cytosol | - | Soil787|Soil787.peg.5940 | -
MNXR138899_c | H+ + UTP + N-Acetyl-D-glucosamine 1-phosphate → Diphosphate + UDP-N-acetyl-D-glucosamine | cytosol | - | Soil787|Soil787.peg.2883 or Soil787|Soil787.peg.5940 | -
MNXR105025_c | H2O + UDP-N-acetyl-D-glucosamine → H+ + UDP + N-Acetyl-D-mannosamine | cytosol | - | Soil787|Soil787.peg.4826 or Soil787|Soil787.peg.6706 | -
MNXR95805_c | N-Acetyl-D-mannosamine + ATP → H+ + N-Acetyl-D-mannosamine 6-phosphate + ADP | cytosol | - | Soil787|Soil787.peg.5594 | -
MNXR95804_c | N-Acetyl-D-mannosamine 6-phosphate ⇌ N-Acetyl-D-glucosamine 6-phosphate | cytosol | - | - | -
MNXR95528_c | H2O + N-Acetyl-D-glucosamine 6-phosphate → Acetate + D-Glucosamine 6-phosphate | cytosol | - | Soil787|Soil787.peg.1657 | -
MNXR95377_c | H2O + N2-Acetyl-L-ornithine ⇌ Acetate + Ornithine | cytosol | - | Soil787|Soil787.peg.2738 | -
MNXR134353_c | L-Cysteine + O Acetyl L homoserine ⇌ H+ + Acetate + Cystathionine | cytosol | - | Soil787|Soil787.peg.1845 | -
MNXR97007_c | O-Acetyl-L-serine + hydrogen sulfide ⇌ H+ + Acetate + L-Cysteine | cytosol | - | Soil787|Soil787.peg.1892 or Soil787|Soil787.peg.4999 or Soil787|Soil787.peg.5907 | -
MNXR95415_c | Thiosulfate + O-Acetyl-L-serine ⇌ H+ + S-Sulfo-L-cysteine + Acetate | cytosol | - | Soil787|Soil787.peg.5907 or Soil787|Soil787.peg.1892 or Soil787|Soil787.peg.4999 | -
MNXR104299_c | S-Sulfo-L-cysteine + 2 Reduced glutathione → H+ + Sulfite + Oxidized glutathione + L-Cysteine | cytosol | - | - | -
MNXR104650_c | 3 H2O + 3 NADP+ + Hydrogen sulfide ⇌ 4 H+ + Sulfite + 3 NADPH | cytosol | - | Soil787|Soil787.peg.567 or Soil787|Soil787.peg.568 | -
MNXR111106_c | Sulfite + Phosphoenolpyruvate → 2R Phosphosulfolactate | cytosol | - | Soil787|Soil787.peg.3048 | -
MNXR109837_c | 2R Phosphosulfolactate + H2O → (2R)-3-sulfolactate + Phosphate | cytosol | - | Soil787|Soil787.peg.3047 | -
MNXR117095_c | (2R)-3-sulfolactate → H+ + 3 Sulfite + Pyruvate | cytosol | - | Soil787|Soil787.peg.2085 | -
MNXR104653_c | 8 H+ + 3 Sulfite + 12 Reduced ferredoxin → 3 H2O + 12 Oxidized ferredoxin + hydrogen sulfide | cytosol | - | Soil787|Soil787.peg.568 | -
MNXR138828_c | O-Succinyl-L-homoserine + hydrogen sulfide ⇌ H+ + Succinate + L-Homocysteine | cytosol | - | Soil787|Soil787.peg.1845 or Soil787|Soil787.peg.1844 or Soil787|Soil787.peg.1694 or Soil787|Soil787.peg.1116 | -
MNXR138591_c | 5-Methyltetrahydrofolate + L-Homocysteine → H+ + L-Methionine + 5,6,7,8-Tetrahydrofolate | cytosol | - | Soil787|Soil787.peg.2710 or Soil787|Soil787.peg.3711 | -
MNXR101407_c | H2O + ATP + L-Methionine → Diphosphate + S-Adenosyl-L-methionine + Phosphate | cytosol | - | Soil787|Soil787.peg.2435 or Soil787|Soil787.peg.5506 | -
MNXR105137_c | 2 S-Adenosyl-L-methionine + Uroporphyrinogen III → H+ + 2 S-Adenosyl-L-homocysteine + Dihydrosirohydrochlorin | cytosol | - | Soil787|Soil787.peg.2274 or Soil787|Soil787.peg.2276 | -
MNXR110922_c | S-Adenosyl-L-methionine + Uroporphyrinogen III ⇌ H+ + S-Adenosyl-L-homocysteine + Precorrin 1 | cytosol | - | Soil787|Soil787.peg.2274 or Soil787|Soil787.peg.3811 | -
MNXR110923_c | S-Adenosyl-L-methionine + Precorrin 1 ⇌ S-Adenosyl-L-homocysteine + Dihydrosirohydrochlorin | cytosol | - | Soil787|Soil787.peg.2274 or Soil787|Soil787.peg.3811 | -
MNXR96833_c | S-Adenosyl-L-methionine + Cobalt precorrin 3 ⇌ S-Adenosyl-L-homocysteine + Cobalt precorrin 4 | cytosol | - | Soil787|Soil787.peg.3081 | -
MNXR95492_c | S-Adenosyl-L-homocysteine + H2O ⇌ Homocysteine + Adenosine | cytosol | - | Soil787|Soil787.peg.1579 | -
MNXR101555_c | Homocysteine + 5 Methyltetrahydropteroyltri L glutamate ⇌ Tetrahydropteroyltri L glutamate + L-Methionine | cytosol | - | Soil787|Soil787.peg.2710 | -
MNXR136766_c | S-Adenosyl-L-methionine + Tetrahydropteroyltri L glutamate → H+ + S-Adenosyl-L-homocysteine + 5 Methyltetrahydropteroyltri L glutamate | cytosol | - | Soil787|Soil787.peg.2710 | -
MNXR96832_c | 2 H+ + Cobalt precorrin 2 + S-Adenosyl-L-methionine ⇌ S-Adenosyl-L-homocysteine + Cobalt precorrin 3 | cytosol | - | Soil787|Soil787.peg.3087 | -
MNXR138021_c | S-Adenosyl-L-homocysteine + H2O → Adenosine + L-Homocysteine | cytosol | - | Soil787|Soil787.peg.1579 | -
MNXR138828_c | O-Succinyl-L-homoserine + Hydrogen sulfide ⇌ Succinate + L-Homocysteine | cytosol | - | Soil787|Soil787.peg.1845 | -
MNXR140088_c | L-Homocysteine + 5-METHYL-THF-GLU-N → L-Methionine + Tetrahydrofolate | cytosol | - | Soil787|Soil787.peg.3711 | -
MNXR101474_c | H2O + L-Methionine → Ammonium + 2-Oxobutanoate + Methanethiol | cytosol | - | Soil787|Soil787.peg.1116 | -
MNXR104315_c | H2O + L-selenocystathionine ⇌ 2 Ammonium + 2-Oxobutanoate + L-selenocysteine | cytosol | - | Soil787|Soil787.peg.1845 or Soil787|Soil787.peg.1844 | -
MNXR123878_c | L-selenocysteine + a reduced unknown electron carrier → 2 H+ + L-Alanine + 2 Selenide + 2 an oxidized unknown electron carrier | cytosol | - | Soil787|Soil787.peg.576 or Soil787|Soil787.peg.1682 or Soil787|Soil787.peg.3531 | -
MNXR95687_c | H2O + L-Alanine + NAD+ → H+ + NADH + Ammonium + Pyruvate | cytosol | - | Soil787|Soil787.peg.2973 or Soil787|Soil787.peg.3111 | -
MNXR97220_c | 2-Dehydro-3-deoxy-D-galactonate 6-phosphate ⇌ Pyruvate + Glyceraldehyde 3-phosphate | cytosol | - | Soil787|Soil787.peg.12 | -
MNXR97394_c | Pyruvate + L-Aspartate 4-semialdehyde → H+ + 2 H2O + 2,3-Dihydrodipicolinate | cytosol | - | Soil787|Soil787.peg.1237 or Soil787|Soil787.peg.1534 | -
MNXR138232_c | H+ + NADPH + 2,3-Dihydrodipicolinate → NADP+ + 2,3,4,5-Tetrahydrodipicolinate | cytosol | - | Soil787|Soil787.peg.3224 | -
MNXR138858_c | H2O + Succinyl-CoA + 2,3,4,5-Tetrahydrodipicolinate → CoA + N-Succinyl-2-L-amino-6-oxoheptanedioate | cytosol | - | Soil787|Soil787.peg.479 | -
MNXR104301_c | N-Succinyl-LL-2,6-diaminoheptanedioate + 2-Oxoglutarate ⇌ N-Succinyl-2-L-amino-6-oxoheptanedioate + L-Glutamate | cytosol | - | Soil787|Soil787.peg.1872 | -
MNXR96990_c_2 | Mercaptopyruvate + L-Glutamate → 2-Oxoglutarate + L-Cysteine | cytosol | - | Soil787|Soil787.peg.2431 | -
MNXR95655_c | CoA + 2-Oxoglutarate + NAD+ → NADH + CO2 + Succinyl-CoA | cytosol | - | Soil787|Soil787.peg.2176 | -
MNXR94940_c | 3-Oxoadipate + Succinyl-CoA → 3-Oxoadipyl-CoA + Succinate | cytosol | - | - | -
MNXR94967_c | CoA + 3-Oxoadipyl-CoA → Acetyl-CoA + Succinyl-CoA | cytosol | - | Soil787|Soil787.peg.609 | -
MNXR100313_c | Acetyl-CoA + Glycine ⇌ L-2-Amino-3-oxobutanoate + CoA | cytosol | - | Soil787|Soil787.peg.2662 | -
MNXR100736_c | Acetyl-CoA + L-Homoserine ⇌ CoA + O Acetyl L homoserine | cytosol | - | Soil787|Soil787.peg.1694 | -
MNXR138035_c | O Acetyl L homoserine + Hydrogen sulfide → H+ + Acetate + L-Homocysteine | cytosol | - | Soil787|Soil787.peg.1694 or Soil787|Soil787.peg.1845 | -